Cofactor and Prosthetic Group Metabolism in Escherichia coli O157 (genome 1045010.15)
Subsystem of BiGGr 1045010_15, a genome-scale metabolic model of Escherichia coli O157 (genome 1045010.15). It holds 5 reactions and 8 genes.
The model file names no subsystems; reactions are grouped by the subsystem or pathway that their identifiers have in BiGG, VMH, KEGG or MetaCyc, so a group may be only a fragment of its pathway.

1. riboflavin synthase (RBFSa_1)
   5-amino-6-(D-ribitylamino)uracil + (2S)-2-hydroxy-3-oxobutyl phosphate(2-) → 6,7-dimethyl-8-(1-D-ribityl)lumazine + 2 H2O + phosphate  (cytosol)
   Genes: PEGABIJF_04342

2. pyridoxal kinase (PYDXK_1)
   ATP(4-) + pyridoxal → ADP(3-) + hydron + pyridoxal 5'-phosphate(2-)  (cytosol)
   Genes: PEGABIJF_01461 or PEGABIJF_02604

3. superoxide dismutase (SPODM_1)
   2 hydron + 2 superoxide → hydrogen peroxide + dioxygen  (cytosol)
   Genes: PEGABIJF_05239 or PEGABIJF_02584 or PEGABIJF_03638

4. hydroxyethylthiazole kinase (HETZK_1)
   5-(2-hydroxyethyl)-4-methylthiazole + ATP(4-) → 4-methyl-5-(2-phosphonatooxyethyl)thiazole(2-) + ADP(3-) + hydron  (cytosol)
   Genes: PEGABIJF_01915

5. phosphopantothenate-cysteine ligase (PPNCL2_1)
   (R)-4'-phosphonatopantothenate(3-) + CTP(4-) + L-cysteine zwitterion → N-[(R)-4-phosphonatopantothenoyl]-L-cysteinate(3-) + cytidine 5'-monophosphate(2-) + hydron + diphosphate(3-)  (cytosol)
   Genes: PEGABIJF_00204